Cardiolipin Biosynthesis CL(22:5(4Z,7Z,10Z,13Z,16Z)/20:3(11Z,14Z,17Z)/22:5(7Z,10Z,13Z,16Z,19Z)/16:1(9Z)) (SMP0249318)

Organism: Homo sapiens
Category: Metabolite Pathway / Metabolic

Summary:
Cardiolipin (CL) is an important component of the inner mitochondrial membrane where it constitutes about 20% of the total lipid composition. It is essential for the optimal function of numerous enzymes that are involved in mitochondrial energy metabolism (Wikipedia). Cardiolipin biosynthesis occurs mainly in the mitochondria, but there also exists an alternative synthesis route for CDP-diacylglycerol that takes place in the endoplasmic reticulum. This second route may supplement this pathway. All membrane-localized enzymes are coloured dark green in the image. First, dihydroxyacetone phosphate (or glycerone phosphate) from glycolysis is used by the cytosolic enzyme glycerol-3-phosphate dehydrogenase [NAD(+)] to synthesize sn-glycerol 3-phosphate. Second, the mitochondrial outer membrane enzyme glycerol-3-phosphate acyltransferase esterifies an acyl-group to the sn-1 position of sn-glycerol 3-phosphate to form 1-acyl-sn-glycerol 3-phosphate (lysophosphatidic acid or LPA). Third, the enzyme 1-acyl-sn-glycerol-3-phosphate acyltransferase converts LPA into phosphatidic acid (PA or 1,2-diacyl-sn-glycerol 3-phosphate) by esterifying an acyl-group to the sn-2 position of the glycerol backbone. PA is then transferred to the inner mitochondrial membrane to continue cardiolipin synthesis. Fourth, magnesium-dependent phosphatidate cytidylyltransferase catalyzes the conversion of PA into CDP-diacylglycerol. Fifth, CDP-diacylglycerol--glycerol-3-phosphate 3-phosphatidyltransferase synthesizes phosphatidylglycerophosphate (PGP). Sixth, phosphatidylglycerophosphatase and protein-tyrosine phosphatase dephosphorylates PGP to form phosphatidylglycerol (PG). Last, cardiolipin synthase catalyzes the synthesis of cardiolipin by transferring a phosphatidyl group from a second CDP-diacylglycerol to PG. It requires a divalent metal cation cofactor.

Reactions among these elements:
1. Dihydroxyacetone phosphate + NADH => Glycerol 3-phosphate + NAD; catalyst: Glycerol-3-phosphate dehydrogenase [NAD(+)], cytoplasmic (GPD1)
2. Osbondoyl-CoA + Glycerol 3-phosphate => Coenzyme A + LysoPA(22:5(4Z,7Z,10Z,13Z,16Z)/0:0); catalyst: Glycerol-3-phosphate acyltransferase (GPAM)

Proteins:
Glycerol-3-phosphate dehydrogenase [NAD(+)], cytoplasmic (GPD1, P21695); 1-Acyl-sn-glycerol-3-phosphate acyltransferase epsilon (AGPAT5, Q9NUQ2); Phosphatidate cytidylyltransferase 2 (CDS2, O95674); CDP-diacylglycerol--glycerol-3-phosphate 3-phosphatidyltransferase, mitochondrial (PGS1, Q32NB8); Phosphatidylglycerophosphatase and protein-tyrosine phosphatase 1 (PTPMT1, Q8WUK0); Cardiolipin synthase (CRLS1, Q9UJA2); Glycerol-3-phosphate acyltransferase

Genes in the diagram:
GPAM

Metabolites:
CDP-DG(22:5(7Z,10Z,13Z,16Z,19Z)/16:1(9Z)); Coenzyme A; Cytidine monophosphate; Cytidine triphosphate; Dihydroxyacetone phosphate; Eicosatrienoyl-CoA; Glycerol 3-phosphate; Hydrogen Ion; LysoPA(22:5(4Z,7Z,10Z,13Z,16Z)/0:0); NAD; NADH; Osbondoyl-CoA; PG(16:0/16:0); Phosphate; Pyrophosphate; Water

References:
PMID 16678169, PMID 21173190, PMID 22409430, PMID 16460752, PMID 24549054, PMID 7772607, PMID 14702039, PMID 17974005